Organism: Homo sapiens
Category: Metabolic

Description:
A triglyceride (TG, triacylglycerol, TAG, or triacylglyceride) is an ester derived from glycerol and three fatty acids. Triglycerides are the main constituents of body fat in humans and other animals, as well as vegetable fat. They are also present in the blood to enable the bidirectional transference of adipose fat and blood glucose from the liver, and are a major component of human skin oils. (Wikipedia) De novo biosynthesis of triglycerides is also known as the phosphatidic acid pathway, and it is mainly associated with the liver and adipose tissue. All membrane-localized enzymes are coloured dark green in the image. First, dihydroxyacetone phosphate (or glycerone phosphate) from glycolysis is used by the cytosolic enzyme glycerol-3-phosphate dehydrogenase [NAD(+)] to synthesize sn-glycerol 3-phosphate. Second, the mitochondrial outer membrane enzyme glycerol-3-phosphate acyltransferase esterifies an acyl-group to the sn-1 position of sn-glycerol 3-phosphate to form 1-acyl-sn-glycerol 3-phosphate (lysophosphatidic acid or LPA). The next three steps are localized to the endoplasmic reticulum membrane. The enzyme 1-acyl-sn-glycerol-3-phosphate acyltransferase converts LPA into phosphatidic acid (1,2-diacyl-sn-glycerol 3-phosphate) by esterifying an acyl-group to the sn-2 position of the glycerol backbone. Next, magnesium-dependent phosphatidate phosphatase catalyzes the conversion of phosphatidic acid into diacylglycerol. Last, the enzyme diacylglycerol O-acyltransferase synthesizes triacylglycerol from diacylglycerol and a fatty acyl-CoA.

Reactions and transport:
1. NADH + Dihydroxyacetone phosphate + Hydrogen Ion => NAD + Glycerol 3-phosphate; enzyme: Glycerol-3-phosphate dehydrogenase [NAD(+)], cytoplasmic (GPD1)
2. Anteisopentacosanoyl-CoA + Glycerol 3-phosphate => Coenzyme A + LPA(a-25:0/0:0); enzyme: Glycerol-3-phosphate acyltransferase 1, mitochondrial (GPAM)
3. LPA(a-25:0/0:0) + Tetradecanoyl-CoA => Coenzyme A + PA(a-25:0/14:0); enzyme: 1-acyl-sn-glycerol-3-phosphate acyltransferase alpha (AGPAT1)
4. Water + PA(a-25:0/14:0) => DG(a-25:0/14:0/0:0) + Phosphate; enzyme: Phosphatidate phosphatase LPIN1 (LPIN1)
5. Nonadecanoyl-CoA + DG(a-25:0/14:0/0:0) => Coenzyme A + TG(a-25:0/14:0/19:0); enzyme: Diacylglycerol O-acyltransferase 1 (DGAT1)

Linked pathways:
Glycolysis via Dihydroxyacetone phosphate

Proteins:
Glycerol-3-phosphate acyltransferase 1, mitochondrial (GPAM, Q9HCL2); Glycerol-3-phosphate dehydrogenase [NAD(+)], cytoplasmic (GPD1, P21695); 1-acyl-sn-glycerol-3-phosphate acyltransferase alpha (AGPAT1, Q99943); Diacylglycerol O-acyltransferase 1 (DGAT1, O75907); Phosphatidate phosphatase LPIN1 (LPIN1, Q14693)

Metabolites:
Anteisopentacosanoyl-CoA; Coenzyme A; DG(a-25:0/14:0/0:0); Dihydroxyacetone phosphate; Glycerol 3-phosphate; Hydrogen Ion; LPA(a-25:0/0:0); NAD; NADH; Nonadecanoyl-CoA; PA(a-25:0/14:0); Phosphate; TG(a-25:0/14:0/19:0); Tetradecanoyl-CoA; Water

References:
PMID 18238778, PMID 21873652, PMID 16214399, PMID 8944226, PMID 24549054, PMID 7772607, PMID 14702039, PMID 17974005

Pathway: De Novo Triacylglycerol Biosynthesis TG(a-25:0/14:0/19:0) (SMP0038830, PW039734)